L-dopa degradation II (bacterial) in an organism or community that the file does not name
Subsystem of CG (cumbof/muODE), a genome-scale metabolic model of an organism or community that the file does not name. It holds 6 reactions and 1 gene.

1. L-Tryptophan decarboxy-lyase (rxn00484_c0), EC 4.1.1.28, 4.1.1.105
   H+ + L-Tryptophan => CO2 + Tryptamine  (cytosol)
   Genes: CP102272_1_3202

2. L-phenylalanine carboxy-lyase (phenylethylamine-forming) (rxn00497_c0), EC 4.1.1.28, 4.1.1.105
   H+ + L-Phenylalanine => CO2 + Phenethylamine  (cytosol)
   Genes: CP102272_1_3202

3. L-tyrosine carboxy-lyase (tyramine-forming) (rxn00529_c0), EC 4.1.1.28, 4.1.1.105
   H+ + L-Tyrosine => CO2 + Tyramine  (cytosol)
   Genes: CP102272_1_3202

4. 3,4-Dihydroxy-L-phenylalanine carboxy-lyase (rxn01499_c0), EC 4.1.1.28, 4.1.1.105
   H+ + L-Dopa => CO2 + Dopamine  (cytosol)
   Genes: CP102272_1_3202

5. 5-Hydroxy-L-tryptophan decarboxy-lyase (rxn01948_c0), EC 4.1.1.28, 4.1.1.105
   H+ + 5-Hydroxy-L-tryptophan => CO2 + Serotonin  (cytosol)
   Genes: CP102272_1_3202

6. 5-Hydroxykynurenamine decarboxy-lyase (rxn03360_c0), EC 4.1.1.28, 4.1.1.105
   H+ + 5-Hydroxykynurenine => CO2 + 5-Hydroxykynurenamine  (cytosol)
   Genes: CP102272_1_3202